AGORA2 Pseudomonas stutzeri SDM LAC: Tyrosine metabolism
Organism: Pseudomonas stutzeri SDM LAC
5 reactions and 12 genes.
Reactions are grouped by the subsystem they have in other AGORA2 strains.

reaction | equation | compartment | EC | gene rule | PMID
Arogenate dehydrogenase (NAD+) | L-Arogenate + Nicotinamide adenine dinucleotide <=> Carbon dioxide + Nicotinamide adenine dinucleotide - reduced + L-tyrosine | cytoplasm | 1.3.1.43 | 1109445.3.347_23.peg | -
Tyrosine Transaminase | 2-Oxoglutarate + L-tyrosine <=> 3-(4-hydroxyphenyl)pyruvate + L-glutamate | cytoplasm | 2.6.1.1, 2.6.1.5, 2.6.1.57, 2.6.1.9 | 1109445.3.1352_21.peg or 1109445.3.1478_21.peg or 1109445.3.1747_21.peg or 1109445.3.3130_21.peg or 1109445.3.343_21.peg or 1109445.3.3462_21.peg or 1109445.3.348_17.peg or 1109445.3.3657_20.peg or 1109445.3.401_21.peg | -
4-Hydroxyphenylpyruvate:Oxygen Oxidoreductase | 3-(4-hydroxyphenyl)pyruvate + O2 => Carbon dioxide + homogentisate | cytoplasm | 1.13.11.27 | PSTU_RS0103080 | -
prephenate dehydrogenase | Nicotinamide adenine dinucleotide + Prephenate => 3-(4-hydroxyphenyl)pyruvate + Carbon dioxide + Nicotinamide adenine dinucleotide - reduced | cytoplasm | 1.3.1.12 | 1109445.3.347_23.peg | -
PrephenateNADP+ oxidoreductase(decarboxylating) | Nicotinamide adenine dinucleotide phosphate + Prephenate => 3-(4-hydroxyphenyl)pyruvate + Carbon dioxide + Nicotinamide adenine dinucleotide phosphate - reduced | cytoplasm | 1.3.1.13 | PSTU_RS0101765 | -